One subsystem of AGORA 1.03 Brachybacterium paraconglomeratum LC44, a genome-scale metabolic model of Brachybacterium paraconglomeratum LC44: 7 reactions and 7 genes.

1. Lysine biosynthesis AAA pathway 2/AcetylCoA to Lysine
   N2-Acetyl-L-aminoadipyl-delta-phosphate + NADPH => N2-Acetyl-L-aminoadipate semialdehyde + NADP+ + phosphate  (cytosol)
   Genes: g.23654.CDS.52

2. L-2-Amino-6-oxopimelate conversion to 2,3,4,5-Tetrahydrodipicolinate (spontaneous)
   L-2-Amino-6-oxopimelate => H2O + H+ + 2,3,4,5-Tetrahydrodipicolinate  (cytosol)
   Genes: unknown gene

3. tetrahydrodipicolinate succinylase, EC 2.3.1.117
   H2O + Succinyl-CoA + 2,3,4,5-Tetrahydrodipicolinate => CoA + N-Succinyl-2-L-amino-6-oxoheptanedioate  (cytosol)
   Genes: g.23654.CDS.2222 or g.23654.CDS.2222

4. succinyldiaminopimelate transaminase, EC 2.6.1.17
   2-Oxoglutarate + N-Succinyl-LL-2,6-diaminoheptanedioate <=> L-glutamate(1-) + N-Succinyl-2-L-amino-6-oxoheptanedioate  (cytosol)
   Genes: g.23654.CDS.2628

5. succinyl-diaminopimelate desuccinylase, EC 3.5.1.18
   H2O + N-Succinyl-LL-2,6-diaminoheptanedioate => LL-2,6-Diaminoheptanedioate + Succinate  (cytosol)
   Genes: g.23654.CDS.2408

6. diaminopimelate epimerase, EC 5.1.1.7
   LL-2,6-Diaminoheptanedioate <=> meso-2,6-Diaminoheptanedioate  (cytosol)
   Genes: g.23654.CDS.2634

7. diaminopimelate decarboxylase, EC 4.1.1.20
   meso-2,6-Diaminoheptanedioate + H+ => CO2 + L-lysinium(1+)  (cytosol)
   Genes: g.23654.CDS.237 or g.23654.CDS.1527

Subsystem: Lysine metabolism